Metabolic pathways - Shewanella frigidimarina (part 7 of 8)
KEGG pathway sfr01100
Organism: Shewanella frigidimarina (Prokaryotes > Bacteria > other Gammaproteobacteria > Shewanella)
The steps and any description are KEGG's general ones. This genome's genes are matched to them by orthology.

Further reactions:
  (S)-3-Methyl-2-oxopentanoic acid <=> [Dihydrolipoyllysine-residue (2-methylpropanoyl)transferase] S-(2-methylbutanoyl)dihydrolipoyllysine. (S)-3-Methyl-2-oxopentanoic acid + Enzyme N6-(lipoyl)lysine <=> [Dihydrolipoyllysine-residue (2-methylpropanoyl)transferase] S-(2-methylbutanoyl)dihydrolipoyllysine + CO2 (R04225, EC 1.2.4.4). Catalysed by 2-oxoisovalerate dehydrogenase E1 component subunit alpha: Sfri_1935; 2-oxoisovalerate dehydrogenase E1 component subunit beta: Sfri_1936.
  (S)-2-Methylbutanoyl-CoA <=> [Dihydrolipoyllysine-residue (2-methylpropanoyl)transferase] S-(2-methylbutanoyl)dihydrolipoyllysine. (S)-2-Methylbutanoyl-CoA + Enzyme N6-(dihydrolipoyl)lysine <=> CoA + [Dihydrolipoyllysine-residue (2-methylpropanoyl)transferase] S-(2-methylbutanoyl)dihydrolipoyllysine (R03174, EC 2.3.1.168). Catalysed by 2-oxoisovalerate dehydrogenase E2 component (dihydrolipoyl transacylase): Sfri_1937.
  D-Fructose <=> D-Fructose 6-phosphate. ATP + D-Fructose <=> ADP + D-Fructose 6-phosphate (R00760, EC 2.7.1.4). Catalysed by fructokinase: Sfri_1321, Sfri_1904, Sfri_3987.
  D-Fructose 1-phosphate <=> Glycerone phosphate. D-Fructose 1-phosphate <=> Glycerone phosphate + D-Glyceraldehyde (R02568, EC 4.1.2.13). Catalysed by fructose-bisphosphate aldolase, class II: Sfri_0650.
  alpha-D-Glucose <=> beta-D-Glucose (R01602, EC 5.1.3.3). Catalysed by aldose 1-epimerase: Sfri_3669.
  alpha-D-Glucose <=> Dextrin. Dextrin + H2O <=> D-Glucose + Dextrin (R01791, EC 3.2.1.3). Catalysed by glucoamylase: Sfri_1775.
  alpha-D-Glucose 6-phosphate <=> alpha-D-Glucose. Protein N(pi)-phospho-L-histidine + D-Glucose <=> Protein histidine + alpha-D-Glucose 6-phosphate (R02738, EC 2.7.1.199). Catalysed by sugar PTS system EIIA component: Sfri_1767; glucose PTS system EIICB or EIICBA component: Sfri_1264, Sfri_2652.
  CTP <=> CMP. CTP + H2O <=> CMP + Diphosphate (R00515, EC 3.6.1.9, 3.6.1.-). Catalysed by nucleoside triphosphate diphosphatase: Sfri_1050; nucleoside triphosphate pyrophosphatase: Sfri_3735.
  CMP <=> Cytosine. CMP + H2O <=> Cytosine + D-Ribose 5-phosphate (R00510, EC 3.2.2.10). Catalysed by pyrimidine/purine-5'-nucleotide nucleosidase: Sfri_2775.
  CMP <=> Cytidine. CMP + H2O <=> Cytidine + Orthophosphate (R00511, EC 3.1.3.5, 3.1.3.-). Catalysed by 5'-nucleotidase: Sfri_1111; 5'-nucleotidase: Sfri_1605; 5'/3'-nucleotidase: Sfri_1057; pyrimidine 5'-nucleotidase: Sfri_0368; 5'-nucleotidase / UDP-sugar diphosphatase: Sfri_2309.
  Cytidine <=> Uridine. Cytidine + H2O <=> Uridine + Ammonia (R01878, EC 3.5.4.5). Catalysed by cytidine deaminase: Sfri_1637.
  Uridine <=> Uracil. Uridine + H2O <=> Uracil + D-Ribose (R01080, EC 3.2.2.3, 3.2.2.8). Catalysed by pyrimidine-specific ribonucleoside hydrolase: Sfri_4026.
  Cytidine <=> Cytosine. Cytidine + H2O <=> Cytosine + D-Ribose (R02137, EC 3.2.2.8). Catalysed by pyrimidine-specific ribonucleoside hydrolase: Sfri_4026.
  Cytidine <=> Cytosine. Cytidine + Orthophosphate <=> Cytosine + alpha-D-Ribose 1-phosphate (R02296, EC 2.4.2.2). Catalysed by purine/pyrimidine-nucleoside phosphorylase: Sfri_0323.
  CMP <=> Cytidine. ATP + Cytidine <=> ADP + CMP (R00513, EC 2.7.1.48). Catalysed by uridine kinase: Sfri_2244.
  CMP <=> Cytidine. UTP + Cytidine <=> UDP + CMP (R00516). Catalysed by uridine kinase: Sfri_2244.
  CMP <=> Cytidine. GTP + Cytidine <=> GDP + CMP (R00517, EC 2.7.1.48). Catalysed by uridine kinase: Sfri_2244.
  CMP <=> Cytidine. dATP + Cytidine <=> dADP + CMP (R01548). Catalysed by uridine kinase: Sfri_2244.
  CMP <=> Cytidine. dGTP + Cytidine <=> dGDP + CMP (R02091). Catalysed by uridine kinase: Sfri_2244.
  CMP <=> Cytidine. dCTP + Cytidine <=> dCDP + CMP (R02371). Catalysed by uridine kinase: Sfri_2244.
  CMP <=> Cytidine. dUTP + Cytidine <=> dUDP + CMP (R02372). Catalysed by uridine kinase: Sfri_2244.
  CDP <=> CMP. ATP + CMP <=> ADP + CDP (R00512, EC 2.7.4.25). Catalysed by CMP/dCMP kinase: Sfri_2124.
  dCTP <=> dUTP. dCTP + H2O <=> dUTP + Ammonia (R02325, EC 3.5.4.13). Catalysed by dCTP deaminase: Sfri_2243, Sfri_3393.
  dUDP <=> dUMP. ATP + dUMP <=> ADP + dUDP (R02098, EC 2.7.4.9). Catalysed by dTMP kinase: Sfri_2240.
  dUMP <=> dCMP. dCMP + H2O <=> dUMP + Ammonia (R01663, EC 3.5.4.12). Catalysed by dCMP deaminase: Sfri_3571.
  dUTP <=> UTP. UTP + Formate <=> dUTP + CO2 + H2O (R11635, EC 1.1.98.6). Catalysed by ribonucleoside-triphosphate reductase (formate): Sfri_2443.
  CTP <=> dCTP. CTP + Formate <=> dCTP + CO2 + H2O (R11636, EC 1.1.98.6). Catalysed by ribonucleoside-triphosphate reductase (formate): Sfri_2443.
  Glutaconyl-1-CoA <=> Crotonoyl-CoA. Glutaconyl-1-CoA <=> Crotonoyl-CoA + CO2 (R03028, EC 1.3.8.6, 7.2.4.5). Catalysed by carboxybiotin decarboxylase: Sfri_1067.
  L-Serine <=> D-Serine (R00589, EC 5.1.1.10). Catalysed by amino-acid racemase: Sfri_1897.
  L-Serine <=> Dehydroalanine. L-Serine <=> Dehydroalanine + H2O (R00590, EC 4.3.1.17). Catalysed by L-serine dehydratase: Sfri_0687, Sfri_2402.
  L-Serine <=> 5,10-Methylenetetrahydromethanopterin. L-Serine + 5,6,7,8-Tetrahydromethanopterin <=> 5,10-Methylenetetrahydromethanopterin + Glycine + H2O (R09099, EC 2.1.2.1). Catalysed by glycine hydroxymethyltransferase: Sfri_1033.
  N-Acetyl-D-glucosamine <=> N-Acetyl-alpha-D-glucosamine 1-phosphate. N-Acetyl-D-glucosamine + ATP <=> N-Acetyl-alpha-D-glucosamine 1-phosphate + ADP (R08968, EC 2.7.1.162, 2.7.1.-). Catalysed by N-acetylmuramate 1-kinase: Sfri_3075.
  Chitobiose <=> N-Acetyl-D-glucosamine. Chitobiose + H2O <=> 2 N-Acetyl-D-glucosamine (R00022, EC 3.2.1.52). Catalysed by beta-N-acetylhexosaminidase: Sfri_2401.
  Uroporphyrinogen I <=> Coproporphyrinogen I. Uroporphyrinogen I <=> Coproporphyrinogen I + 4 CO2 (R04972, EC 4.1.1.37). Catalysed by uroporphyrinogen decarboxylase: Sfri_0482.
  Heme <=> Heme O. Heme + H2O + trans,trans-Farnesyl diphosphate <=> Heme O + Diphosphate (R07411, EC 2.5.1.141). Catalysed by heme o synthase: Sfri_0220, Sfri_0250.
  Heme O <=> Heme A. Heme O + H2O + 2 Acceptor <=> Heme A + 2 Reduced acceptor (R07412, EC 1.17.99.9). Catalysed by heme a synthase: Sfri_0251.
  Hydroxyproline <=> L-1-Pyrroline-3-hydroxy-5-carboxylate. Hydroxyproline + NAD+ <=> L-1-Pyrroline-3-hydroxy-5-carboxylate + NADH + H+ (R03291, EC 1.5.1.2). Catalysed by pyrroline-5-carboxylate reductase: Sfri_0761, Sfri_2861.
  Hydroxyproline <=> L-1-Pyrroline-3-hydroxy-5-carboxylate. Hydroxyproline + NADP+ <=> L-1-Pyrroline-3-hydroxy-5-carboxylate + NADPH + H+ (R03293, EC 1.5.1.2). Catalysed by pyrroline-5-carboxylate reductase: Sfri_0761, Sfri_2861.
  alpha-D-Ribose 1-phosphate <=> D-Ribose 5-phosphate (R01057, EC 5.4.2.2, 5.4.2.7). Catalysed by phosphoglucomutase: Sfri_1915; phosphopentomutase: Sfri_1004.
  UMP <=> UTP. UTP + H2O <=> UMP + Diphosphate (R00662, EC 3.6.1.9, 3.6.1.-). Catalysed by nucleoside triphosphate diphosphatase: Sfri_1050; nucleoside triphosphate pyrophosphatase: Sfri_3735; UTP pyrophosphatase: Sfri_2447.
  UMP <=> Uridine. UMP + H2O <=> Uridine + Orthophosphate (R00963, EC 3.1.3.5, 3.1.3.-). Catalysed by 5'-nucleotidase: Sfri_1111; 5'-nucleotidase: Sfri_1605; 5'/3'-nucleotidase: Sfri_1057; pyrimidine 5'-nucleotidase: Sfri_0368; 5'-nucleotidase / UDP-sugar diphosphatase: Sfri_2309.
  UMP <=> Uracil. UMP + Diphosphate <=> Uracil + 5-Phospho-alpha-D-ribose 1-diphosphate (R00966, EC 2.4.2.9). Catalysed by uracil phosphoribosyltransferase: Sfri_1453.
  UMP <=> Uridine. UTP + Uridine <=> UDP + UMP (R00967). Catalysed by uridine kinase: Sfri_2244.
  UMP <=> Uridine. GTP + Uridine <=> GDP + UMP (R00968, EC 2.7.1.48). Catalysed by uridine kinase: Sfri_2244.
  UMP <=> Uridine. ITP + Uridine <=> IDP + UMP (R00970). Catalysed by uridine kinase: Sfri_2244.
  UMP <=> Uridine. dGTP + Uridine <=> dGDP + UMP (R01880). Catalysed by uridine kinase: Sfri_2244.
  UMP <=> Uridine. dTTP + Uridine <=> dTDP + UMP (R02097). Catalysed by uridine kinase: Sfri_2244.
  UMP <=> Uridine. dCTP + Uridine <=> dCDP + UMP (R02327). Catalysed by uridine kinase: Sfri_2244.
  UMP <=> Uridine. dUTP + Uridine <=> dUDP + UMP (R02332). Catalysed by uridine kinase: Sfri_2244.
  UMP <=> Uracil. UMP + H2O <=> Uracil + D-Ribose 5-phosphate (R12955, EC 3.2.2.10). Catalysed by pyrimidine/purine-5'-nucleotide nucleosidase: Sfri_2775.
  Riboflavin <=> FMN. FMN + H2O <=> Riboflavin + Orthophosphate (R00548, EC 3.1.3.102). Catalysed by FMN hydrolase / 5-amino-6-(5-phospho-D-ribitylamino)uracil phosphatase: Sfri_0448.
  Thiamin diphosphate <=> Thiamin monophosphate. Thiamin diphosphate + H2O <=> Thiamin monophosphate + Orthophosphate (R00615, EC 3.6.1.-). Catalysed by ribosome biogenesis GTPase / thiamine phosphate phosphatase: Sfri_3318.
  Thiamin diphosphate <=> Thiamin triphosphate. Thiamin diphosphate + ADP <=> Thiamin triphosphate + AMP (R11319, EC 2.7.4.3). Catalysed by adenylate kinase: Sfri_1540.
  Inositol 1-phosphate <=> myo-Inositol. Inositol 1-phosphate + H2O <=> myo-Inositol + Orthophosphate (R01185, EC 3.1.3.25). Catalysed by myo-inositol-1(or 4)-monophosphatase: Sfri_2428.
  2-Polyprenyl-6-methoxyphenol <=> 2-Polyprenyl-6-methoxy-1,4-benzoquinone. 2-Polyprenyl-6-methoxyphenol + Oxygen <=> 2-Polyprenyl-6-methoxy-1,4-benzoquinone + H2O (R08773, EC 1.14.13.-). Catalysed by 2-octaprenyl-6-methoxyphenol hydroxylase: Sfri_3153.
  2-Polyprenyl-6-methoxy-1,4-benzoquinone <=> 2-Polyprenyl-3-methyl-6-methoxy-1,4-benzoquinone. 2-Polyprenyl-6-methoxy-1,4-benzoquinone + S-Adenosyl-L-methionine <=> 2-Polyprenyl-3-methyl-6-methoxy-1,4-benzoquinone + S-Adenosyl-L-homocysteine (R08774). Catalysed by demethylmenaquinone methyltransferase / 2-methoxy-6-polyprenyl-1,4-benzoquinol methylase: Sfri_0475.
  2-Polyprenyl-3-methyl-6-methoxy-1,4-benzoquinone <=> 2-Polyprenyl-3-methyl-5-hydroxy-6-methoxy-1,4-benzoquinone. 2-Polyprenyl-3-methyl-6-methoxy-1,4-benzoquinone + Reduced acceptor + Oxygen <=> 2-Polyprenyl-3-methyl-5-hydroxy-6-methoxy-1,4-benzoquinone + Acceptor + H2O (R08775, EC 1.14.13.-). Catalysed by 3-demethoxyubiquinol 3-hydroxylase: Sfri_0715.
  Links Ubiquinol and Ubiquinone. 2 Ubiquinol + Oxygen + 4 H+ <=> 2 Ubiquinone + 2 H2O + 4 H+ (R11325, EC 7.1.1.7). Catalysed by cytochrome bd ubiquinol oxidase subunit I: Sfri_1142; cytochrome bd ubiquinol oxidase subunit II: Sfri_1143.
  Links Ubiquinol and Ubiquinone. 2 Ubiquinol + Oxygen + 8 H+ <=> 2 Ubiquinone + 2 H2O + 8 H+ (R11335, EC 7.1.1.3). Catalysed by cytochrome o ubiquinol oxidase subunit II: Sfri_0224; cytochrome o ubiquinol oxidase subunit I: Sfri_0223.
  meso-2,6-Diaminoheptanedioate <=> UDP-N-acetylmuramoyl-L-alanyl-gamma-D-glutamyl-meso-2,6-diaminopimelate. ATP + UDP-N-acetylmuramoyl-L-alanyl-D-glutamate + meso-2,6-Diaminoheptanedioate <=> ADP + Orthophosphate + UDP-N-acetylmuramoyl-L-alanyl-gamma-D-glutamyl-meso-2,6-diaminopimelate (R02788, EC 6.3.2.13). Catalysed by UDP-N-acetylmuramoyl-L-alanyl-D-glutamate--2,6-diaminopimelate ligase: Sfri_3809.
  UDP-N-acetylmuramoyl-L-alanyl-gamma-D-glutamyl-meso-2,6-diaminopimelate <=> UDP-N-acetylmuramoyl-L-alanyl-D-glutamyl-6-carboxy-L-lysyl-D-alanyl-D-alanine. ATP + UDP-N-acetylmuramoyl-L-alanyl-gamma-D-glutamyl-meso-2,6-diaminopimelate + D-Alanyl-D-alanine <=> ADP + Orthophosphate + UDP-N-acetylmuramoyl-L-alanyl-D-glutamyl-6-carboxy-L-lysyl-D-alanyl-D-alanine (R04617, EC 6.3.2.10). Catalysed by UDP-N-acetylmuramoyl-tripeptide--D-alanyl-D-alanine ligase: Sfri_3808.
  UDP-N-acetylmuramoyl-L-alanyl-D-glutamyl-6-carboxy-L-lysyl-D-alanyl-D-alanine <=> Undecaprenyl-diphospho-N-acetylmuramoyl-L-alanyl-D-glutamyl-meso-2,6-diaminopimeloyl-D-alanyl-D-alanine. UDP-N-acetylmuramoyl-L-alanyl-D-glutamyl-6-carboxy-L-lysyl-D-alanyl-D-alanine + di-trans,poly-cis-Undecaprenyl phosphate <=> UMP + Undecaprenyl-diphospho-N-acetylmuramoyl-L-alanyl-D-glutamyl-meso-2,6-diaminopimeloyl-D-alanyl-D-alanine (R05630, EC 2.7.8.13). Catalysed by phospho-N-acetylmuramoyl-pentapeptide-transferase: Sfri_3807.
  Undecaprenyl-diphospho-N-acetylmuramoyl-L-alanyl-D-glutamyl-meso-2,6-diaminopimeloyl-D-alanyl-D-alanine <=> Undecaprenyl-diphospho-N-acetylmuramoyl-(N-acetylglucosamine)-L-alanyl-D-glutamyl-meso-2,6-diaminopimeloyl-D-alanyl-D-alanine. Undecaprenyl-diphospho-N-acetylmuramoyl-L-alanyl-D-glutamyl-meso-2,6-diaminopimeloyl-D-alanyl-D-alanine + UDP-N-acetyl-alpha-D-glucosamine <=> Undecaprenyl-diphospho-N-acetylmuramoyl-(N-acetylglucosamine)-L-alanyl-D-glutamyl-meso-2,6-diaminopimeloyl-D-alanyl-D-alanine + UDP (R05032, EC 2.4.1.227). Catalysed by UDP-N-acetylglucosamine--N-acetylmuramyl-(pentapeptide) pyrophosphoryl-undecaprenol N-acetylglucosamine transferase: Sfri_3804.
  UDP-glucose <=> D-Glucose 1-phosphate. UDP-glucose + H2O <=> UMP + D-Glucose 1-phosphate (R00287, EC 3.6.1.9). Catalysed by nucleoside triphosphate diphosphatase: Sfri_1050.
  Sucrose <=> D-Glucose + D-Fructose. Sucrose + H2O <=> D-Fructose + D-Glucose (R00801, EC 3.2.1.20). Catalysed by alpha-glucosidase: Sfri_1777, Sfri_1788.
  Sucrose <=> D-Glucose 1-phosphate. Sucrose + Orthophosphate <=> D-Fructose + D-Glucose 1-phosphate (R00803, EC 2.4.1.7). Catalysed by sucrose phosphorylase: Sfri_2846, Sfri_3990.
  alpha,alpha-Trehalose <=> D-Glucose. alpha,alpha-Trehalose + H2O <=> 2 D-Glucose (R00010, EC 3.2.1.28). Catalysed by alpha,alpha-trehalase: Sfri_3506.
  Cellobiose <=> D-Glucose. Cellobiose + H2O <=> 2 D-Glucose (R00306, EC 3.2.1.21). Catalysed by beta-glucosidase: Sfri_1307, Sfri_1318; beta-glucosidase: Sfri_1316.
  Cellodextrin <=> Cellobiose. Cellodextrin + (n-2) H2O <=> (n-2) D-Glucose + Cellobiose (R02887, EC 3.2.1.21). Catalysed by beta-glucosidase: Sfri_1307, Sfri_1318; beta-glucosidase: Sfri_1316.
  beta-D-Glucoside <=> D-Glucose. beta-D-Glucoside + H2O <=> D-Glucose + ROH (R03527, EC 3.2.1.21). Catalysed by beta-glucosidase: Sfri_1307, Sfri_1318; beta-glucosidase: Sfri_1316.
  O-Succinyl-L-homoserine <=> 2-Oxobutanoate. O-Succinyl-L-homoserine + H2O <=> 2-Oxobutanoate + Succinate + Ammonia (R00999, EC 2.5.1.48). Catalysed by cystathionine gamma-synthase: Sfri_3551.
  O-Succinyl-L-homoserine <=> L-Homocysteine. O-Succinyl-L-homoserine + Hydrogen sulfide <=> L-Homocysteine + Succinate (R01288, EC 2.5.1.48). Catalysed by cystathionine gamma-synthase: Sfri_3551.
  (Indol-3-yl)acetamide <=> Indole-3-acetate. (Indol-3-yl)acetamide + H2O <=> Indole-3-acetate + Ammonia (R03096, EC 3.5.1.4). Catalysed by amidase: Sfri_1616.
  3-Hydroxyanthranilate <=> Cinnavalininate. 2 3-Hydroxyanthranilate + 4 Oxygen <=> Cinnavalininate + 2 Superoxide + 2 Hydrogen peroxide + 2 H+ (R02670, EC 1.11.1.21, 1.11.1.6). Catalysed by catalase: Sfri_0563; catalase-peroxidase: Sfri_1917, Sfri_3122.
  Nicotinate D-ribonucleotide <=> Deamino-NAD+. Deamino-NAD+ + H2O <=> AMP + Nicotinate D-ribonucleotide (R03004, EC 3.6.1.9). Catalysed by nucleoside triphosphate diphosphatase: Sfri_1050.
  Nicotinate D-ribonucleotide <=> Nicotinate D-ribonucleoside. Nicotinate D-ribonucleotide + H2O <=> Nicotinate D-ribonucleoside + Orthophosphate (R03346, EC 3.1.3.5). Catalysed by 5'-nucleotidase: Sfri_1111; 5'-nucleotidase: Sfri_1605; 5'/3'-nucleotidase: Sfri_1057; 5'-nucleotidase / UDP-sugar diphosphatase: Sfri_2309.
  Nicotinate D-ribonucleoside <=> Nicotinate. Nicotinate D-ribonucleoside + Orthophosphate <=> Nicotinate + alpha-D-Ribose 1-phosphate + H+ (R02295, EC 2.4.2.1). Catalysed by purine-nucleoside phosphorylase: Sfri_1005.
  NAD+ <=> NADP+. ATP + NAD+ <=> ADP + NADP+ (R00104, EC 2.7.1.23). Catalysed by NAD+ kinase: Sfri_2792.
  NAD+ <=> Nicotinamide. NAD+ + Histone N6-acetyl-L-lysine + H2O <=> Nicotinamide + Histone-L-lysine + O-Acetyl-ADP-ribose + H+ (R10633, EC 2.3.1.286). Catalysed by NAD-dependent protein deacetylase/lipoamidase: Sfri_2337.
  NAD+ <=> Nicotinamide. NAD+ + Protein N6-acetyl-L-lysine + H2O <=> Nicotinamide + Protein lysine + O-Acetyl-ADP-ribose + H+ (R10634, EC 2.3.1.286). Catalysed by NAD-dependent protein deacetylase/lipoamidase: Sfri_2337.
  NAD+ <=> NADP+. NADPH + NAD+ + H+ <=> NADP+ + NADH + H+ (R13176, EC 7.1.1.1). Catalysed by proton-translocating NAD(P)+ transhydrogenase subunit alpha: Sfri_3194; proton-translocating NAD(P)+ transhydrogenase subunit beta: Sfri_3195.
  dGDP <=> dGTP. dGTP + Pyruvate <=> dGDP + Phosphoenolpyruvate (R01858, EC 2.7.1.40). Catalysed by pyruvate kinase: Sfri_1890.
  dGDP <=> dGMP. ATP + dGMP <=> ADP + dGDP (R02090, EC 2.7.4.8). Catalysed by guanylate kinase: Sfri_0365.
  dCDP <=> dCMP. ATP + dCMP <=> ADP + dCDP (R01665, EC 2.7.4.25). Catalysed by CMP/dCMP kinase: Sfri_2124.
  4-Methyl-2-oxopentanoate <=> L-Leucine. L-Leucine + H2O + NAD+ <=> 4-Methyl-2-oxopentanoate + Ammonia + NADH + H+ (R01088, EC 1.4.1.9). Catalysed by leucine dehydrogenase: Sfri_2265.
  Links Enzyme N6-(lipoyl)lysine + 4-Methyl-2-oxopentanoate and [Dihydrolipoyllysine-residue (2-methylpropanoyl)transferase] S-(3-methylbutanoyl)dihydrolipoyllysine. 4-Methyl-2-oxopentanoate + Enzyme N6-(lipoyl)lysine <=> [Dihydrolipoyllysine-residue (2-methylpropanoyl)transferase] S-(3-methylbutanoyl)dihydrolipoyllysine + CO2 (R01702, EC 1.2.4.4). Catalysed by 2-oxoisovalerate dehydrogenase E1 component subunit alpha: Sfri_1935; 2-oxoisovalerate dehydrogenase E1 component subunit beta: Sfri_1936.
  (Alginate)n <=> Oligouronide with 4-deoxy-alpha-L-erythro-hex-4-enopyranuronosyl group (R03706, EC 4.2.2.3). Catalysed by poly(beta-D-mannuronate) lyase: Sfri_3103.
  2-(alpha-D-Mannosyl)-3-phosphoglycerate <=> 2-O-(alpha-D-Mannosyl)-D-glycerate. 2-(alpha-D-Mannosyl)-3-phosphoglycerate + H2O <=> 2-O-(alpha-D-Mannosyl)-D-glycerate + Orthophosphate (R05790, EC 3.1.3.70). Catalysed by mannosyl-3-phosphoglycerate phosphatase: Sfri_2848.
  L-Alanine <=> Pyruvate. L-Alanine + NAD+ + H2O <=> Pyruvate + Ammonia + NADH + H+ (R00396, EC 1.4.1.1). Catalysed by alanine dehydrogenase: Sfri_1793.
  L-Alanine <=> D-Alanine (R00401, EC 5.1.1.1). Catalysed by alanine racemase: Sfri_3345.
  Formate <=> CO2. Formate + NAD+ <=> H+ + CO2 + NADH (R00519, EC 1.17.1.9). Catalysed by formate dehydrogenase major subunit: Sfri_0057, Sfri_0792; formate dehydrogenase iron-sulfur subunit: Sfri_0058; formate dehydrogenase subunit gamma: Sfri_0059.
  4-Guanidinobutanamide <=> 4-Guanidinobutanoate. 4-Guanidinobutanamide + H2O <=> 4-Guanidinobutanoate + Ammonia (R03180, EC 3.5.1.4). Catalysed by amidase: Sfri_1616.
  L-Arginine <=> D-Arginine (R00567, EC 5.1.1.10). Catalysed by amino-acid racemase: Sfri_1897.
  Indole <=> L-Tryptophan. L-Serine + Indole <=> L-Tryptophan + H2O (R00674, EC 4.2.1.20). Catalysed by tryptophan synthase alpha chain: Sfri_1424; tryptophan synthase beta chain: Sfri_1425.
  Pyridoxal phosphate <=> Pyridoxamine phosphate. Pyridoxamine phosphate + H2O + Oxygen <=> Pyridoxal phosphate + Ammonia + Hydrogen peroxide (R00277, EC 1.4.3.5). Catalysed by pyridoxamine 5'-phosphate oxidase: Sfri_1702.
  O-Phospho-L-serine <=> L-Cysteine. O-Phospho-L-serine + Hydrogen sulfide <=> L-Cysteine + Orthophosphate (R07274, EC 2.5.1.47). Catalysed by cysteine synthase: Sfri_1878, Sfri_2468.
  Thymine <=> Thymidine. Thymidine + Orthophosphate <=> Thymine + 2-Deoxy-D-ribose 1-phosphate (R01570, EC 2.4.2.2, 2.4.2.4). Catalysed by thymidine phosphorylase: Sfri_1003; purine/pyrimidine-nucleoside phosphorylase: Sfri_0323.
  Thymidine <=> dTMP. ATP + Thymidine <=> ADP + dTMP (R01567, EC 2.7.1.21). Catalysed by thymidine kinase: Sfri_2745.
  dTTP <=> dTMP. dTTP + H2O <=> dTMP + Diphosphate (R11323, EC 3.6.1.9, 3.6.1.-). Catalysed by nucleoside triphosphate diphosphatase: Sfri_1050; nucleoside triphosphate pyrophosphatase: Sfri_3735.
  dTMP <=> Thymine. dTMP + H2O <=> Thymine + 2-Deoxy-D-ribose 1-phosphate (R12956, EC 3.2.2.10). Catalysed by pyrimidine/purine-5'-nucleotide nucleosidase: Sfri_2775.
  Thymidine <=> dTMP. dTMP + H2O <=> Thymidine + Orthophosphate (R01569, EC 3.1.3.5, 3.1.3.89, 3.1.3.-). Catalysed by 5'-nucleotidase: Sfri_1111; 5'-nucleotidase: Sfri_1605; 5'/3'-nucleotidase: Sfri_1057; 5'-deoxynucleotidase: Sfri_1906; pyrimidine 5'-nucleotidase: Sfri_0368; 5'-nucleotidase / UDP-sugar diphosphatase: Sfri_2309.
  7,8-Diaminononanoate <=> 8-Amino-7-(carboxyamino)nonanoate. 7,8-Diaminononanoate + CO2 <=> 8-Amino-7-(carboxyamino)nonanoate (R12933, EC 6.3.3.3). Catalysed by dethiobiotin synthetase: Sfri_1478.
  3-Hydroxypimeloyl-CoA <=> 3-Oxopimeloyl-CoA. 3-Hydroxypimeloyl-CoA + NAD+ <=> 3-Oxopimeloyl-CoA + NADH + H+ (R05305, EC 1.1.1.35). Catalysed by 3-hydroxyacyl-CoA dehydrogenase / enoyl-CoA hydratase / 3-hydroxybutyryl-CoA epimerase: Sfri_2676; 3-hydroxyacyl-CoA dehydrogenase / enoyl-CoA hydratase / 3-hydroxybutyryl-CoA epimerase / enoyl-CoA isomerase: Sfri_0013.
  3-Oxopimeloyl-CoA <=> Glutaryl-CoA. 3-Oxopimeloyl-CoA + CoA <=> Glutaryl-CoA + Acetyl-CoA (R05586, EC 2.3.1.16). Catalysed by acetyl-CoA acyltransferase: Sfri_0012, Sfri_2677.
  Biotin <=> Biotinyl-5'-AMP. ATP + Biotin <=> Diphosphate + Biotinyl-5'-AMP (R01074, EC 6.3.4.15). Catalysed by BirA family transcriptional regulator, biotin operon repressor / biotin---[acetyl-CoA-carboxylase] ligase: Sfri_0132.
  Biotinyl-5'-AMP <=> Holo-[carboxylase]. Biotinyl-5'-AMP + Apo-[carboxylase] <=> AMP + Holo-[carboxylase] (R05145, EC 6.3.4.15). Catalysed by BirA family transcriptional regulator, biotin operon repressor / biotin---[acetyl-CoA-carboxylase] ligase: Sfri_0132.
  HCO3- <=> CO2. HCO3- + H+ <=> CO2 + H2O (R10092, EC 4.2.1.1). Catalysed by carbonic anhydrase: Sfri_1762.
  Starch <=> alpha-D-Glucose. Starch + H2O <=> D-Glucose + Starch (R01790, EC 3.2.1.3). Catalysed by glucoamylase: Sfri_1775.
  Maltose <=> D-Glucose. Maltose + H2O <=> 2 D-Glucose (R00028, EC 3.2.1.20). Catalysed by alpha-glucosidase: Sfri_1777, Sfri_1788.
  Maltose <=> D-Glucose. Amylose + n D-Glucose <=> n Maltose (R05196, EC 2.4.1.25). Catalysed by 4-alpha-glucanotransferase: Sfri_2166.
  Tetrahydrobiopterin <=> 4a-Hydroxytetrahydrobiopterin. L-Phenylalanine + Tetrahydrobiopterin + Oxygen <=> L-Tyrosine + 4a-Hydroxytetrahydrobiopterin (R07211, EC 1.14.16.1). Catalysed by phenylalanine-4-hydroxylase: Sfri_1328.
  4a-Hydroxytetrahydrobiopterin <=> Dihydrobiopterin. 4a-Hydroxytetrahydrobiopterin <=> Dihydrobiopterin + H2O (R04734, EC 4.2.1.96). Catalysed by 4a-hydroxytetrahydrobiopterin dehydratase: Sfri_1329.
  Tetrahydrobiopterin <=> 7,8-Dihydrobiopterin. Tetrahydrobiopterin + NADP+ <=> 7,8-Dihydrobiopterin + NADPH + H+ (R11765, EC 1.5.1.3). Catalysed by dihydrofolate reductase: Sfri_3084.
  Naringenin <=> Naringenin 7-O-beta-D-glucoside. Naringenin 7-O-beta-D-glucoside + H2O <=> Naringenin + beta-D-Glucose (R13081, EC 3.2.1.21). Catalysed by beta-glucosidase: Sfri_1307, Sfri_1318; beta-glucosidase: Sfri_1316.
  (S)-4-Hydroxymandelonitrile <=> Dhurrin. Dhurrin + H2O <=> (S)-4-Hydroxymandelonitrile + beta-D-Glucose (R10035, EC 3.2.1.21). Catalysed by beta-glucosidase: Sfri_1307, Sfri_1318; beta-glucosidase: Sfri_1316.
  Reduced FMN <=> Prenylated FMNH2. Dimethylallyl phosphate + Reduced FMN <=> Prenylated FMNH2 + Orthophosphate (R11225, EC 2.5.1.129). Catalysed by flavin prenyltransferase: Sfri_3234.
  Formaldehyde <=> S-(Hydroxymethyl)glutathione. Glutathione + Formaldehyde <=> S-(Hydroxymethyl)glutathione (R06982, EC 4.4.1.22). Catalysed by S-(hydroxymethyl)glutathione synthase: Sfri_3436, Sfri_3438.
  S-(Hydroxymethyl)glutathione <=> S-Formylglutathione. S-(Hydroxymethyl)glutathione + NAD+ <=> S-Formylglutathione + NADH + H+ (R06983, EC 1.1.1.284). Catalysed by S-(hydroxymethyl)glutathione dehydrogenase / alcohol dehydrogenase: Sfri_3427, Sfri_4059.
  S-Formylglutathione <=> Formate. S-Formylglutathione + H2O <=> Formate + Glutathione (R00527, EC 3.1.2.12). Catalysed by S-formylglutathione hydrolase: Sfri_3426, Sfri_4058.
  Trimethylamine <=> Trimethylamine N-oxide. Trimethylamine + 2 Ferricytochrome c + H2O <=> Trimethylamine N-oxide + 2 Ferrocytochrome c + 2 H+ (R02560, EC 1.7.2.3). Catalysed by trimethylamine-N-oxide reductase (cytochrome c): Sfri_1994.
  Molybdoenzyme molybdenum cofactor <=> Guanylyl molybdenum cofactor. Molybdoenzyme molybdenum cofactor + GTP <=> Guanylyl molybdenum cofactor + Diphosphate (R11581, EC 2.7.7.77). Catalysed by molybdenum cofactor guanylyltransferase: Sfri_3920.
  Molybdoenzyme molybdenum cofactor <=> Cytidylyl molybdenum cofactor. Molybdoenzyme molybdenum cofactor + CTP <=> Cytidylyl molybdenum cofactor + Diphosphate (R11582, EC 2.7.7.76). Catalysed by molybdenum cofactor cytidylyltransferase: Sfri_1413.
  Propanoate <=> Propanoyl-CoA. ATP + Propanoate + CoA <=> AMP + Diphosphate + Propanoyl-CoA (R00925, EC 6.2.1.1, 6.2.1.17). Catalysed by acetyl-CoA synthetase: Sfri_1469; propionyl-CoA synthetase: Sfri_2725.
  Propanoate <=> Propanoyl phosphate. ATP + Propanoate <=> ADP + Propanoyl phosphate (R01353, EC 2.7.2.1). Catalysed by acetate kinase: Sfri_2476.
  myo-Inositol 4-phosphate <=> myo-Inositol. myo-Inositol 4-phosphate + H2O <=> myo-Inositol + Orthophosphate (R01186, EC 3.1.3.25). Catalysed by myo-inositol-1(or 4)-monophosphatase: Sfri_2428.
  Agmatine <=> N-Carbamoylputrescine. Agmatine + H2O <=> N-Carbamoylputrescine + Ammonia (R01416, EC 3.5.3.12). Catalysed by agmatine deiminase: Sfri_1615.
  Putrescine <=> 4-Aminobutyraldehyde. Putrescine + Pyruvate <=> 4-Aminobutyraldehyde + L-Alanine (R08714, EC 2.6.1.113). Catalysed by putrescine---pyruvate transaminase: Sfri_3010.
  3,4-Dihydroxymandelaldehyde <=> 3,4-Dihydroxyphenylethyleneglycol. 3,4-Dihydroxyphenylethyleneglycol + NAD+ <=> 3,4-Dihydroxymandelaldehyde + NADH + H+ (R04880, EC 1.1.1.1). Catalysed by S-(hydroxymethyl)glutathione dehydrogenase / alcohol dehydrogenase: Sfri_3427, Sfri_4059; acetaldehyde dehydrogenase / alcohol dehydrogenase: Sfri_1898; alcohol dehydrogenase: Sfri_2798, Sfri_3439.
  L-Glutamate 5-semialdehyde <=> L-Glutamate. L-Glutamate 5-semialdehyde + NAD+ + H2O <=> L-Glutamate + NADH + H+ (R00245, EC 1.2.1.88). Catalysed by RHH-type transcriptional regulator, proline utilization regulon repressor / proline dehydrogenase / delta 1-pyrroline-5-carboxylate dehydrogenase: Sfri_0568.
  3'-Phosphoadenylyl sulfate <=> Adenylyl sulfate. 3'-Phosphoadenylyl sulfate + H2O <=> Adenylyl sulfate + Orthophosphate (R00508, EC 3.1.3.7). Catalysed by 3'(2'), 5'-bisphosphate nucleotidase: Sfri_0118, Sfri_1320.
  sn-Glycerol 3-phosphate <=> Glycerone phosphate. sn-Glycerol 3-phosphate + NAD+ <=> Glycerone phosphate + NADH + H+ (R00842, EC 1.1.1.94). Catalysed by glycerol-3-phosphate dehydrogenase (NAD(P)+): Sfri_4018.
  sn-Glycerol 3-phosphate <=> Glycerone phosphate. sn-Glycerol 3-phosphate + NADP+ <=> Glycerone phosphate + NADPH + H+ (R00844, EC 1.1.1.94). Catalysed by glycerol-3-phosphate dehydrogenase (NAD(P)+): Sfri_4018.
  sn-Glycerol 3-phosphate <=> Glycerol. ATP + Glycerol <=> ADP + sn-Glycerol 3-phosphate (R00847, EC 2.7.1.30). Catalysed by glycerol kinase: Sfri_3815.
  sn-Glycerol 3-phosphate <=> 1-Acyl-sn-glycerol 3-phosphate. Acyl phosphate + sn-Glycerol 3-phosphate <=> 1-Acyl-sn-glycerol 3-phosphate + Orthophosphate (R12241, EC 2.3.1.275). Catalysed by acyl phosphate:glycerol-3-phosphate acyltransferase: Sfri_2991.
  1-Organyl-2-lyso-sn-glycero-3-phosphocholine <=> 1-Radyl-2-acyl-sn-glycero-3-phosphocholine. 1-Radyl-2-acyl-sn-glycero-3-phosphocholine + H2O <=> 1-Organyl-2-lyso-sn-glycero-3-phosphocholine + Carboxylate (R07387, EC 3.1.1.4). Catalysed by phospholipase A1/A2: Sfri_3189.
  1,2-Diacyl-sn-glycerol <=> Phosphatidate. ATP + 1,2-Diacyl-sn-glycerol <=> ADP + Phosphatidate (R02240, EC 2.7.1.107). Catalysed by diacylglycerol kinase (ATP): Sfri_0237, Sfri_1483.
  1-Aminocyclopropane-1-carboxylate <=> 2-Oxobutanoate. 1-Aminocyclopropane-1-carboxylate + H2O <=> 2-Oxobutanoate + Ammonia (R00997, EC 3.5.99.7). Catalysed by 1-aminocyclopropane-1-carboxylate deaminase: Sfri_2321.
  4-Deoxy-L-threo-hex-4-enopyranuronate <=> 5-Dehydro-4-deoxy-D-glucuronate (R13196, EC 4.2.99.25). Catalysed by unsaturated pyranuronate lyase: Sfri_3105.
  CDP-diacylglycerol <=> Phosphatidylglycerophosphate. CDP-diacylglycerol + sn-Glycerol 3-phosphate <=> CMP + Phosphatidylglycerophosphate (R01801, EC 2.7.8.5). Catalysed by CDP-diacylglycerol---glycerol-3-phosphate 3-phosphatidyltransferase: Sfri_2647.
  Phosphatidylglycerophosphate <=> Phosphatidylglycerol. Phosphatidylglycerophosphate + H2O <=> Phosphatidylglycerol + Orthophosphate (R02029, EC 3.1.3.27). Catalysed by phosphatidylglycerophosphatase A: Sfri_1041.
  Cardiolipin <=> Phosphatidylglycerol. 2 Phosphatidylglycerol <=> Cardiolipin + Glycerol (R07390, EC 2.7.8.-). Catalysed by cardiolipin synthase A/B: Sfri_1579.
  D-Glucose 6-phosphate <=> D-Fructose 6-phosphate (R00771, EC 5.3.1.9). Catalysed by glucose-6-phosphate isomerase: Sfri_2901.
  Glutathione <=> Cys-Gly. Glutathione + H2O <=> Cys-Gly + L-Glutamate (R00494, EC 3.4.19.13). Catalysed by gamma-glutamyltranspeptidase / glutathione hydrolase: Sfri_2330.
  Cys-Gly <=> Glycine + L-Cysteine. Cys-Gly + H2O <=> L-Cysteine + Glycine (R00899, EC 3.4.11.1, 3.4.11.2, 3.4.11.23, 3.4.13.-). Catalysed by leucyl aminopeptidase: Sfri_0924, Sfri_0963; aminopeptidase N: Sfri_2227, Sfri_3244; dipeptidase D: Sfri_0962; PepB aminopeptidase: Sfri_3274.
